The Consensus Genome-Scale Metabolic Model of Yeast (hongzhonglu/digital_cell_course): Steroid biosynthesis
Organism: Saccharomyces cerevisiae S288C
32 reactions and 18 genes.

1. acyl-CoA:sterol acyltransferase (oleoyl-CoA:episterol), ER membrane, EC 2.3.1.26
   oleoyl-CoA + episterol ⇌ coenzyme A + episteryl oleate  (endoplasmic reticulum membrane)
   Genes: ARE1 [YCR048W]
   Evidence: PMID 10672016

2. acyl-CoA:sterol acyltransferase (oleoyl-CoA:ergosterol), ER membrane, EC 2.3.1.26
   oleoyl-CoA + ergosterol → coenzyme A + ergosteryl oleate  (endoplasmic reticulum membrane)
   Genes: ARE1 [YCR048W] or ARE2 [YNR019W]
   Evidence: PMID 10672016
   Note: rxnDirection curated (PR #227)

3. acyl-CoA:sterol acyltransferase (oleoyl-CoA:fecosterol), ER membrane, EC 2.3.1.26
   oleoyl-CoA + fecosterol ⇌ coenzyme A + fecosteryl oleate  (endoplasmic reticulum membrane)
   Genes: ARE1 [YCR048W]
   Evidence: PMID 10672016

4. acyl-CoA:sterol acyltransferase (oleoyl-CoA:lanosterol), ER membrane, EC 2.3.1.26
   oleoyl-CoA + lanosterol → coenzyme A + lanosteryl oleate  (endoplasmic reticulum membrane)
   Genes: ARE1 [YCR048W]
   Evidence: PMID 10672016
   Note: rxnDirection curated (PR #227)

5. acyl-CoA:sterol acyltransferase (oleoyl-CoA:zymosterol), ER membrane, EC 2.3.1.26
   oleoyl-CoA + zymosterol ⇌ coenzyme A + zymosteryl oleate  (endoplasmic reticulum membrane)
   Genes: ARE1 [YCR048W]
   Evidence: PMID 10672016

6. acyl-CoA:sterol acyltransferase (palmitoleoyl-CoA:episterol), ER membrane, EC 2.3.1.26
   palmitoleoyl-CoA(4-) + episterol ⇌ coenzyme A + episteryl palmitoleate  (endoplasmic reticulum membrane)
   Genes: ARE1 [YCR048W]
   Evidence: PMID 10672016

7. acyl-CoA:sterol acyltransferase (palmitoleoyl-CoA:ergosterol), ER membrane, EC 2.3.1.26
   palmitoleoyl-CoA(4-) + ergosterol ⇌ coenzyme A + ergosteryl palmitoleate  (endoplasmic reticulum membrane)
   Genes: ARE1 [YCR048W] or ARE2 [YNR019W]
   Evidence: PMID 10672016

8. acyl-CoA:sterol acyltransferase (palmitoleoyl-CoA:fecosterol), ER membrane, EC 2.3.1.26
   palmitoleoyl-CoA(4-) + fecosterol ⇌ coenzyme A + fecosteryl palmitoleate  (endoplasmic reticulum membrane)
   Genes: ARE1 [YCR048W]
   Evidence: PMID 10672016

9. acyl-CoA:sterol acyltransferase (palmitoleoyl-CoA:lanosterol), ER membrane, EC 2.3.1.26
   palmitoleoyl-CoA(4-) + lanosterol ⇌ coenzyme A + lanosteryl palmitoleate  (endoplasmic reticulum membrane)
   Genes: ARE1 [YCR048W]
   Evidence: PMID 10672016

10. acyl-CoA:sterol acyltransferase (palmitoleoyl-CoA:zymosterol), ER membrane, EC 2.3.1.26
   palmitoleoyl-CoA(4-) + zymosterol ⇌ coenzyme A + zymosteryl palmitoleate  (endoplasmic reticulum membrane)
   Genes: ARE1 [YCR048W]
   Evidence: PMID 10672016

11. C-s24 sterol reductase, EC 1.3.1.71
   ergosta-5,7,22,24(28)-tetraen-3beta-ol + H+ + NADPH → ergosterol + NADP(+)  (endoplasmic reticulum)
   Genes: ERG4 [YGL012W]

12. lanosterol synthase, EC 5.4.99.7
   (S)-2,3-epoxysqualene → lanosterol  (cytoplasm)
   Genes: ERG7 [YHR072W]

13. cytochrome P450 lanosterol 14-alpha-demethylase (NADP), EC 1.14.13.70, 1.6.2.4
   2 H+ + lanosterol + 3 NADPH + 3 oxygen → 4,4-dimethyl-5alpha-cholesta-8,14,24-trien-3beta-ol + formate + 4 H2O + 3 NADP(+)  (cytoplasm)
   Genes: ERG11 [YHR007C] and NCP1 [YHR042W]
   Evidence: PMID 10622712

14. C-14 sterol reductase, EC 1.3.1.70
   4,4-dimethyl-5alpha-cholesta-8,14,24-trien-3beta-ol + H+ + NADPH → 14-demethyllanosterol + NADP(+)  (cytoplasm)
   Genes: ERG24 [YNL280C]

15. C-4 sterol methyl oxidase (4,4-dimethylzymosterol), EC 1.14.13.72
   14-demethyllanosterol [cytoplasm] + 5 H+ [cytoplasm] + 3 oxygen [cytoplasm] + 6 Ferrocytochrome b5 [endoplasmic reticulum membrane] → 4beta-methylzymosterol-4alpha-carboxylic acid [cytoplasm] + 4 H2O [cytoplasm] + 6 Ferricytochrome b5 [endoplasmic reticulum membrane]
   Genes: ERG25 [YGR060W]
   Note: model.S(601,217) curated (PR #222)

16. C-3 sterol dehydrogenase (4-methylzymosterol), EC 1.1.1.170
   4beta-methylzymosterol-4alpha-carboxylic acid + NAD → 3-dehydro-4-methylzymosterol + carbon dioxide + NADH  (cytoplasm)
   Genes: ERG26 [YGL001C]
   Note: model.S(601,211) curated (PR #222)

17. C-3 sterol keto reductase (4-methylzymosterol), EC 1.1.1.270
   3-dehydro-4-methylzymosterol + H+ + NADPH → 4alpha-methylzymosterol + NADP(+)  (cytoplasm)
   Genes: ERG27 [YLR100W]

18. C-4 methyl sterol oxidase, EC 1.14.13.72
   4alpha-methylzymosterol + H+ + NADPH + oxygen → H2O + NADP(+) + zymosterol intermediate 1a  (cytoplasm)
   Genes: ERG25 [YGR060W]

19. C-3 sterol dehydrogenase, EC 1.1.1.170
   NADP(+) + zymosterol intermediate 1c → carbon dioxide + NADPH + zymosterol intermediate 2  (cytoplasm)
   Genes: ERG26 [YGL001C]
   Evidence: PMID 22194828
   Note: model.S(601,210) curated (PR #222)

20. C-3 sterol keto reductase (zymosterol), EC 1.1.1.270
   H+ + NADPH + zymosterol intermediate 2 → NADP(+) + zymosterol  (cytoplasm)
   Genes: ERG27 [YLR100W]

21. S-adenosyl-methionine delta-24-sterol-c-methyltransferase, EC 2.1.1.41
   S-adenosyl-L-methionine + zymosterol → fecosterol + H+ + S-adenosyl-L-homocysteine  (cytoplasm)
   Genes: ERG6 [YML008C]

22. C-8 sterol isomerase, EC 5.-.-.-
   fecosterol → episterol  (cytoplasm)
   Genes: ERG2 [YMR202W]

23. C-5 sterol desaturase, EC 1.14.19.20
   episterol + H+ + NADPH + oxygen → ergosta-5,7,24(28)-trien-3beta-ol + 2 H2O + NADP(+)  (cytoplasm)
   Genes: ERG3 [YLR056W]

24. cholestenol delta-isomerase, lumped reaction
   oxygen + S-adenosyl-L-methionine + zymosterol → ergosta-5,7,22,24(28)-tetraen-3beta-ol + H+ + 2 H2O + S-adenosyl-L-homocysteine  (cytoplasm)

25. C-4 methyl sterol oxidase, EC 1.14.13.72
   H+ + NADPH + oxygen + zymosterol intermediate 1a → 2 H2O + NADP(+) + zymosterol intermediate 1b  (cytoplasm)
   Genes: ERG25 [YGR060W]

26. C-4 methyl sterol oxidase, EC 1.14.13.72
   NADPH + oxygen + zymosterol intermediate 1b → H2O + NADP(+) + zymosterol intermediate 1c  (cytoplasm)
   Genes: ERG25 [YGR060W]
   Evidence: PMID 22194828
   Note: model.S(601,216) curated (PR #222)

27. squalene epoxidase (NAD), EC 1.14.14.17
   H+ + NADH + oxygen + squalene → (S)-2,3-epoxysqualene + H2O + NAD  (endoplasmic reticulum)
   Genes: ERG1 [YGR175C]
   Evidence: PMID 10622712

28. squalene epoxidase (NADP), EC 1.14.14.17
   H+ + NADPH + oxygen + squalene → (S)-2,3-epoxysqualene + H2O + NADP(+)  (endoplasmic reticulum)
   Genes: ERG1 [YGR175C]
   Evidence: PMID 10622712

29. squalene synthase, EC 2.5.1.21
   2 farnesyl diphosphate + H+ + NADPH → 2 diphosphate + NADP(+) + squalene  (cytoplasm)
   Genes: ERG9 [YHR190W]

30. UDP-glucose:ergosterol glucosyltransferase, EC 2.4.1.173
   ergosterol + UDP-D-glucose → ergosterol 3-beta-D-glucoside + H+ + UDP  (cytoplasm)
   Genes: ATG26 [YLR189C]
   Evidence: PMID 10224056

31. ergosteryl ester hydrolase (16:1), lipid particle, EC 3.1.1.13
   ergosteryl palmitoleate + H2O → ergosterol + H+ + palmitoleate  (lipid particle)
   Genes: TGL1 [YKL140W] or YEH1 [YLL012W]
   Evidence: PMID 16835446, 14640980

32. ergosteryl ester hydrolase (18:1), lipid particle, EC 3.1.1.13
   H2O + ergosteryl oleate → ergosterol + H+ + oleate  (lipid particle)
   Genes: TGL1 [YKL140W] or YEH1 [YLL012W]
   Evidence: PMID 16835446, 14640980

Genes: ARE1, ARE2, ERG24, ERG26, ERG27, ERG25, ERG3, ERG2, ERG4, ERG11, NCP1, ERG7, ERG6, ERG1, ERG9, ATG26, TGL1, YEH1